ATP-driven transport in an organism or community that the file does not name
Subsystem of SRR9274769.asm1 (Gibbons-Lab/2021_microbiome_course_data), a genome-scale metabolic model of an organism or community that the file does not name. It holds 12 reactions and 18 genes.
The model file names no subsystems; reactions are grouped by the subsystem or pathway that their identifiers have in BiGG, VMH, KEGG or MetaCyc, so a group may be only a fragment of its pathway.

reaction | equation | compartment | EC | gene rule | PMID
ARGabc: L-arginine transport via ABC system | L-Arginine [extracellular space] + ATP [cytosol] + H2O [cytosol] -> ADP [cytosol] + L-Arginine [cytosol] + H+ [cytosol] + Phosphate [cytosol] | several | 3.6.3.21 | k141_19_83 or k141_44_68 or k141_44_69 or k141_47_43 or (k141_19_82 and k141_44_68) or (k141_44_66 and k141_44_68 and k141_44_69) | -
ASNabc: L-asparagine transport via ABC system | L-Asparagine [extracellular space] + ATP [cytosol] + H2O [cytosol] -> ADP [cytosol] + L-Asparagine [cytosol] + H+ [cytosol] + Phosphate [cytosol] | several | - | k141_19_83 or k141_44_68 or k141_44_69 or k141_47_43 | -
GLYabc: Glycine transport via ABC system | ATP [cytosol] + Glycine [extracellular space] + H2O [cytosol] -> ADP [cytosol] + Glycine [cytosol] + H+ [cytosol] + Phosphate [cytosol] | several | - | k141_19_83 or k141_44_68 or k141_44_69 or k141_47_43 | -
LYSabc: L-lysine transport via ABC system | ATP [cytosol] + H2O [cytosol] + L-Lysine [extracellular space] -> ADP [cytosol] + H+ [cytosol] + L-Lysine [cytosol] + Phosphate [cytosol] | several | 3.6.3.21 | k141_19_114 or k141_19_83 or k141_44_68 or k141_44_69 or k141_47_43 | -
NAabc | ATP [cytosol] + H2O [cytosol] + Sodium [extracellular space] -> ADP [cytosol] + H+ [cytosol] + Sodium [cytosol] + Phosphate [cytosol] | several | - | k141_24_162 or k141_24_174 or k141_93_63 | -
NO3abc | ATP [cytosol] + H2O [cytosol] + Nitrate [extracellular space] -> ADP [cytosol] + H+ [cytosol] + Nitrate [cytosol] + Phosphate [cytosol] | several | - | k141_24_26 | -
PHEabc | ATP [cytosol] + H2O [cytosol] + L-Phenylalanine [extracellular space] -> ADP [cytosol] + H+ [cytosol] + L-Phenylalanine [cytosol] + Phosphate [cytosol] | several | - | k141_19_83 or k141_44_68 or k141_44_69 or k141_47_43 | -
RAFFabc: Raffinose transport via ABC system (import) | ATP [cytosol] + H2O [cytosol] + Raffinose [extracellular space] -> ADP [cytosol] + H+ [cytosol] + Phosphate [cytosol] + Raffinose [cytosol] | several | - | k141_1_10 and k141_1_9 | -
SERabc: L-serine transport via ABC system | ATP [cytosol] + H2O [cytosol] + L-Serine [extracellular space] -> ADP [cytosol] + H+ [cytosol] + Phosphate [cytosol] + L-Serine [cytosol] | several | - | k141_19_83 or k141_44_68 or k141_44_69 or k141_47_43 | -
THRabc: L-threonine transport via ABC system | ATP [cytosol] + H2O [cytosol] + L-Threonine [extracellular space] -> ADP [cytosol] + H+ [cytosol] + Phosphate [cytosol] + L-Threonine [cytosol] | several | - | k141_19_83 or k141_44_68 or k141_44_69 or k141_47_43 or (k141_19_51 and k141_19_52 and k141_19_53 and k141_19_54 and k141_19_55) | -
TRPabc | ATP [cytosol] + H2O [cytosol] + L-Tryptophan [extracellular space] -> ADP [cytosol] + H+ [cytosol] + Phosphate [cytosol] + L-Tryptophan [cytosol] | several | - | k141_19_83 or k141_44_68 or k141_44_69 or k141_47_43 | -
TYRabc | ATP [cytosol] + H2O [cytosol] + L-Tyrosine [extracellular space] -> ADP [cytosol] + H+ [cytosol] + Phosphate [cytosol] + L-Tyrosine [cytosol] | several | - | k141_19_83 or k141_44_68 or k141_44_69 or k141_47_43 | -

Genes: k141_19_83, k141_44_68, k141_44_69, k141_47_43, k141_19_82, k141_44_66, k141_19_114, k141_24_162, k141_24_174, k141_93_63, k141_24_26, k141_1_10, k141_1_9, k141_19_51, k141_19_52, k141_19_53, k141_19_54, k141_19_55